Coproplasma_stercoravium_corn_gapFilled_adapted (ParkinsonLab/Chicken_microbiome): L-leucine degradation IV (Stickland reaction)
Organism: an organism or community that the file does not name
3 reactions.

1. L-Leucine:2-oxoglutarate aminotransferase (rxn00806_c0), EC 2.6.1.42
   2-Oxoglutarate + L-Leucine ⇌ L-Glutamate + 4MOP  (cytosol)

2. L-Valine:2-oxoglutarate aminotransferase (rxn00903_c0), EC 2.6.1.42
   2-Oxoglutarate + L-Valine ⇌ L-Glutamate + 3-Methyl-2-oxobutanoate  (cytosol)

3. L-Isoleucine:2-oxoglutarate aminotransferase (rxn01575_c0), EC 2.6.1.42
   2-Oxoglutarate + L-Isoleucine ⇌ L-Glutamate + 3MOP  (cytosol)